Stanieria-Cyanosphaera (paromita98/RECONSTRUCTION-OF-GENOME-SCALE-METABOLIC-MODEL): sulfolactate degradation III
Organism: Stanieria cyanosphaera
7 reactions and 2 genes.

1. L-Aspartate:2-oxoglutarate aminotransferase, EC 2.6.1.1
   2-Oxoglutarate + L-Aspartate <-> L-Glutamate + Oxaloacetate  (cytosol)
   Genes: NC_019748_1_1946043_1944889

2. L-Phenylalanine:2-oxoglutarate aminotransferase, EC 2.6.1.1, 2.6.1.57, 2.6.1.27
   2-Oxoglutarate + L-Phenylalanine <-> L-Glutamate + Phenylpyruvate  (cytosol)
   Genes: NC_019748_1_1946043_1944889 or NC_019748_1_3324327_3325463

3. L-Tyrosine:2-oxoglutarate aminotransferase, EC 2.6.1.1
   2-Oxoglutarate + L-Tyrosine <-> L-Glutamate + p-hydroxyphenylpyruvate  (cytosol)
   Genes: NC_019748_1_1946043_1944889 or NC_019748_1_3324327_3325463

4. L-Cysteine:2-oxoglutarate aminotransferase, EC 2.6.1.1
   2-Oxoglutarate + L-Cysteine <-> L-Glutamate + Mercaptopyruvate  (cytosol)
   Genes: NC_019748_1_1946043_1944889

5. L-Cysteate:2-oxoglutarate aminotransferase, EC 2.6.1.1
   2-Oxoglutarate + L-Cysteate <-> L-Glutamate + 3-Sulfopyruvate  (cytosol)
   Genes: NC_019748_1_1946043_1944889

6. 3-Sulfino-L-alanine:2-oxoglutarate aminotransferase, EC 2.6.1.1
   2-Oxoglutarate + 3-Sulfinoalanine <-> L-Glutamate + 3-Sulfinopyruvate  (cytosol)
   Genes: NC_019748_1_1946043_1944889

7. L-erythro-4-Hydroxyglutamate:2-oxoglutarate aminotransferase, EC 2.6.1.1
   2-Oxoglutarate + (2S,4R)-2-amino-4-hydroxypentanedioate <-> L-Glutamate + (2R)-2-hydroxy-4-oxopentanedioate  (cytosol)
   Genes: NC_019748_1_1946043_1944889